Reactions with no subsystem in an organism or community that the file does not name (part 404 of 494)
Subsystem of ME_matrix_GlcAer_WT (opencobra/cobratoolbox), a genome-scale metabolic model of an organism or community that the file does not name. It holds 61636 reactions.

- 13 RF2_mono + 13 RF3_mono.GDP + 13 Rrf_mono + rib_70_elo2_b0653_13_cplx <-> tl_term_b0653_13_rib_cplx2. tl_term_b0653_13_rib_RF2_1, no gene assigned.
- 13 GTP C10H12N5O14P3 + 26 H2O + tl_term_b0653_13_rib_cplx2 -> 13 EF-G.GDP + 13 EF-Tu.GDP + 13 RF2_mono_inact + 13 RF3_mono.GDP_inact + 13 Rrf_mono_inact + 13 ala1_tRNA + 13 b0653 [aa] + b0653_mRNA_2 + 13 GDP C10H12N5O11P2 + 39 H+ + 39 Phosphate + 13 rib_70. tl_term_b0653_13_rib_RF2_2, no gene assigned.
- RF1_mono + RF3_mono.GDP + Rrf_mono + rib_70_elo2_b0653_1_cplx <-> tl_term_b0653_1_rib_cplx. tl_term_b0653_1_rib1, no gene assigned.
- GTP C10H12N5O14P3 + 2 H2O + tl_term_b0653_1_rib_cplx -> EF-G.GDP + EF-Tu.GDP + RF1_mono_inact + RF3_mono.GDP_inact + Rrf_mono_inact + ala1_tRNA + b0653 [aa] + b0653_mRNA_2 + GDP C10H12N5O11P2 + 3 H+ + 3 Phosphate + rib_70. tl_term_b0653_1_rib2, no gene assigned.
- RF2_mono + RF3_mono.GDP + Rrf_mono + rib_70_elo2_b0653_1_cplx <-> tl_term_b0653_1_rib_cplx2. tl_term_b0653_1_rib_RF2_1, no gene assigned.
- GTP C10H12N5O14P3 + 2 H2O + tl_term_b0653_1_rib_cplx2 -> EF-G.GDP + EF-Tu.GDP + RF2_mono_inact + RF3_mono.GDP_inact + Rrf_mono_inact + ala1_tRNA + b0653 [aa] + b0653_mRNA_2 + GDP C10H12N5O11P2 + 3 H+ + 3 Phosphate + rib_70. tl_term_b0653_1_rib_RF2_2, no gene assigned.
- 6 RF1_mono + 6 RF3_mono.GDP + 6 Rrf_mono + rib_70_elo2_b0653_6_cplx <-> tl_term_b0653_6_rib_cplx. tl_term_b0653_6_rib1, no gene assigned.
- 6 GTP C10H12N5O14P3 + 12 H2O + tl_term_b0653_6_rib_cplx -> 6 EF-G.GDP + 6 EF-Tu.GDP + 6 RF1_mono_inact + 6 RF3_mono.GDP_inact + 6 Rrf_mono_inact + 6 ala1_tRNA + 6 b0653 [aa] + b0653_mRNA_2 + 6 GDP C10H12N5O11P2 + 18 H+ + 18 Phosphate + 6 rib_70. tl_term_b0653_6_rib2, no gene assigned.
- 6 RF2_mono + 6 RF3_mono.GDP + 6 Rrf_mono + rib_70_elo2_b0653_6_cplx <-> tl_term_b0653_6_rib_cplx2. tl_term_b0653_6_rib_RF2_1, no gene assigned.
- 6 GTP C10H12N5O14P3 + 12 H2O + tl_term_b0653_6_rib_cplx2 -> 6 EF-G.GDP + 6 EF-Tu.GDP + 6 RF2_mono_inact + 6 RF3_mono.GDP_inact + 6 Rrf_mono_inact + 6 ala1_tRNA + 6 b0653 [aa] + b0653_mRNA_2 + 6 GDP C10H12N5O11P2 + 18 H+ + 18 Phosphate + 6 rib_70. tl_term_b0653_6_rib_RF2_2, no gene assigned.
- 14 RF1_mono + 14 RF3_mono.GDP + 14 Rrf_mono + rib_70_elo2_b0654_14_cplx <-> tl_term_b0654_14_rib_cplx. tl_term_b0654_14_rib1, no gene assigned.
- 14 GTP C10H12N5O14P3 + 28 H2O + tl_term_b0654_14_rib_cplx -> 14 EF-G.GDP + 14 EF-Tu.GDP + 14 RF1_mono_inact + 14 RF3_mono.GDP_inact + 14 Rrf_mono_inact + 14 b0654 [aa] + b0654_mRNA_2 + 14 GDP C10H12N5O11P2 + 42 H+ + 14 lys1_tRNA + 42 Phosphate + 14 rib_70. tl_term_b0654_14_rib2, no gene assigned.
- b0654_mRNA_2 -> b0654_mRNA_1 + b0654_min_slack + b0654_max_slack. b0654_CONV2, no gene assigned.
- 14 RF2_mono + 14 RF3_mono.GDP + 14 Rrf_mono + rib_70_elo2_b0654_14_cplx <-> tl_term_b0654_14_rib_cplx2. tl_term_b0654_14_rib_RF2_1, no gene assigned.
- 14 GTP C10H12N5O14P3 + 28 H2O + tl_term_b0654_14_rib_cplx2 -> 14 EF-G.GDP + 14 EF-Tu.GDP + 14 RF2_mono_inact + 14 RF3_mono.GDP_inact + 14 Rrf_mono_inact + 14 b0654 [aa] + b0654_mRNA_2 + 14 GDP C10H12N5O11P2 + 42 H+ + 14 lys1_tRNA + 42 Phosphate + 14 rib_70. tl_term_b0654_14_rib_RF2_2, no gene assigned.
- RF1_mono + RF3_mono.GDP + Rrf_mono + rib_70_elo2_b0654_1_cplx <-> tl_term_b0654_1_rib_cplx. tl_term_b0654_1_rib1, no gene assigned.
- GTP C10H12N5O14P3 + 2 H2O + tl_term_b0654_1_rib_cplx -> EF-G.GDP + EF-Tu.GDP + RF1_mono_inact + RF3_mono.GDP_inact + Rrf_mono_inact + b0654 [aa] + b0654_mRNA_2 + GDP C10H12N5O11P2 + 3 H+ + lys1_tRNA + 3 Phosphate + rib_70. tl_term_b0654_1_rib2, no gene assigned.
- RF2_mono + RF3_mono.GDP + Rrf_mono + rib_70_elo2_b0654_1_cplx <-> tl_term_b0654_1_rib_cplx2. tl_term_b0654_1_rib_RF2_1, no gene assigned.
- GTP C10H12N5O14P3 + 2 H2O + tl_term_b0654_1_rib_cplx2 -> EF-G.GDP + EF-Tu.GDP + RF2_mono_inact + RF3_mono.GDP_inact + Rrf_mono_inact + b0654 [aa] + b0654_mRNA_2 + GDP C10H12N5O11P2 + 3 H+ + lys1_tRNA + 3 Phosphate + rib_70. tl_term_b0654_1_rib_RF2_2, no gene assigned.
- 7 RF1_mono + 7 RF3_mono.GDP + 7 Rrf_mono + rib_70_elo2_b0654_7_cplx <-> tl_term_b0654_7_rib_cplx. tl_term_b0654_7_rib1, no gene assigned.
- 7 GTP C10H12N5O14P3 + 14 H2O + tl_term_b0654_7_rib_cplx -> 7 EF-G.GDP + 7 EF-Tu.GDP + 7 RF1_mono_inact + 7 RF3_mono.GDP_inact + 7 Rrf_mono_inact + 7 b0654 [aa] + b0654_mRNA_2 + 7 GDP C10H12N5O11P2 + 21 H+ + 7 lys1_tRNA + 21 Phosphate + 7 rib_70. tl_term_b0654_7_rib2, no gene assigned.
- 7 RF2_mono + 7 RF3_mono.GDP + 7 Rrf_mono + rib_70_elo2_b0654_7_cplx <-> tl_term_b0654_7_rib_cplx2. tl_term_b0654_7_rib_RF2_1, no gene assigned.
- 7 GTP C10H12N5O14P3 + 14 H2O + tl_term_b0654_7_rib_cplx2 -> 7 EF-G.GDP + 7 EF-Tu.GDP + 7 RF2_mono_inact + 7 RF3_mono.GDP_inact + 7 Rrf_mono_inact + 7 b0654 [aa] + b0654_mRNA_2 + 7 GDP C10H12N5O11P2 + 21 H+ + 7 lys1_tRNA + 21 Phosphate + 7 rib_70. tl_term_b0654_7_rib_RF2_2, no gene assigned.
- 17 RF1_mono + 17 RF3_mono.GDP + 17 Rrf_mono + rib_70_elo2_b0655_17_cplx <-> tl_term_b0655_17_rib_cplx. tl_term_b0655_17_rib1, no gene assigned.
- 17 GTP C10H12N5O14P3 + 34 H2O + tl_term_b0655_17_rib_cplx -> 17 EF-G.GDP + 17 EF-Tu.GDP + 17 RF1_mono_inact + 17 RF3_mono.GDP_inact + 17 Rrf_mono_inact + 17 asn1_tRNA + 17 b0655 [aa] + b0655_mRNA_2 + 17 GDP C10H12N5O11P2 + 51 H+ + 51 Phosphate + 17 rib_70. tl_term_b0655_17_rib2, no gene assigned.
- b0655_mRNA_2 -> b0655_mRNA_1 + b0655_min_slack + b0655_max_slack. b0655_CONV2, no gene assigned.
- 17 RF2_mono + 17 RF3_mono.GDP + 17 Rrf_mono + rib_70_elo2_b0655_17_cplx <-> tl_term_b0655_17_rib_cplx2. tl_term_b0655_17_rib_RF2_1, no gene assigned.
- 17 GTP C10H12N5O14P3 + 34 H2O + tl_term_b0655_17_rib_cplx2 -> 17 EF-G.GDP + 17 EF-Tu.GDP + 17 RF2_mono_inact + 17 RF3_mono.GDP_inact + 17 Rrf_mono_inact + 17 asn1_tRNA + 17 b0655 [aa] + b0655_mRNA_2 + 17 GDP C10H12N5O11P2 + 51 H+ + 51 Phosphate + 17 rib_70. tl_term_b0655_17_rib_RF2_2, no gene assigned.
- RF1_mono + RF3_mono.GDP + Rrf_mono + rib_70_elo2_b0655_1_cplx <-> tl_term_b0655_1_rib_cplx. tl_term_b0655_1_rib1, no gene assigned.
- GTP C10H12N5O14P3 + 2 H2O + tl_term_b0655_1_rib_cplx -> EF-G.GDP + EF-Tu.GDP + RF1_mono_inact + RF3_mono.GDP_inact + Rrf_mono_inact + asn1_tRNA + b0655 [aa] + b0655_mRNA_2 + GDP C10H12N5O11P2 + 3 H+ + 3 Phosphate + rib_70. tl_term_b0655_1_rib2, no gene assigned.
- RF2_mono + RF3_mono.GDP + Rrf_mono + rib_70_elo2_b0655_1_cplx <-> tl_term_b0655_1_rib_cplx2. tl_term_b0655_1_rib_RF2_1, no gene assigned.
- GTP C10H12N5O14P3 + 2 H2O + tl_term_b0655_1_rib_cplx2 -> EF-G.GDP + EF-Tu.GDP + RF2_mono_inact + RF3_mono.GDP_inact + Rrf_mono_inact + asn1_tRNA + b0655 [aa] + b0655_mRNA_2 + GDP C10H12N5O11P2 + 3 H+ + 3 Phosphate + rib_70. tl_term_b0655_1_rib_RF2_2, no gene assigned.
- 8 RF1_mono + 8 RF3_mono.GDP + 8 Rrf_mono + rib_70_elo2_b0655_8_cplx <-> tl_term_b0655_8_rib_cplx. tl_term_b0655_8_rib1, no gene assigned.
- 8 GTP C10H12N5O14P3 + 16 H2O + tl_term_b0655_8_rib_cplx -> 8 EF-G.GDP + 8 EF-Tu.GDP + 8 RF1_mono_inact + 8 RF3_mono.GDP_inact + 8 Rrf_mono_inact + 8 asn1_tRNA + 8 b0655 [aa] + b0655_mRNA_2 + 8 GDP C10H12N5O11P2 + 24 H+ + 24 Phosphate + 8 rib_70. tl_term_b0655_8_rib2, no gene assigned.
- 8 RF2_mono + 8 RF3_mono.GDP + 8 Rrf_mono + rib_70_elo2_b0655_8_cplx <-> tl_term_b0655_8_rib_cplx2. tl_term_b0655_8_rib_RF2_1, no gene assigned.
- 8 GTP C10H12N5O14P3 + 16 H2O + tl_term_b0655_8_rib_cplx2 -> 8 EF-G.GDP + 8 EF-Tu.GDP + 8 RF2_mono_inact + 8 RF3_mono.GDP_inact + 8 Rrf_mono_inact + 8 asn1_tRNA + 8 b0655 [aa] + b0655_mRNA_2 + 8 GDP C10H12N5O11P2 + 24 H+ + 24 Phosphate + 8 rib_70. tl_term_b0655_8_rib_RF2_2, no gene assigned.
- 15 RF1_mono + 15 RF3_mono.GDP + 15 Rrf_mono + rib_70_elo2_b0657_15_cplx <-> tl_term_b0657_15_rib_cplx. tl_term_b0657_15_rib1, no gene assigned.
- 15 GTP C10H12N5O14P3 + 30 H2O + tl_term_b0657_15_rib_cplx -> 15 EF-G.GDP + 15 EF-Tu.GDP + 15 RF1_mono_inact + 15 RF3_mono.GDP_inact + 15 Rrf_mono_inact + 15 b0657 [aa] + b0657_mRNA_2 + 15 GDP C10H12N5O11P2 + 45 H+ + 15 lys1_tRNA + 45 Phosphate + 15 rib_70. tl_term_b0657_15_rib2, no gene assigned.
- b0657_mRNA_2 -> b0657_mRNA_1 + b0657_min_slack + b0657_max_slack. b0657_CONV2, no gene assigned.
- 15 RF2_mono + 15 RF3_mono.GDP + 15 Rrf_mono + rib_70_elo2_b0657_15_cplx <-> tl_term_b0657_15_rib_cplx2. tl_term_b0657_15_rib_RF2_1, no gene assigned.
- 15 GTP C10H12N5O14P3 + 30 H2O + tl_term_b0657_15_rib_cplx2 -> 15 EF-G.GDP + 15 EF-Tu.GDP + 15 RF2_mono_inact + 15 RF3_mono.GDP_inact + 15 Rrf_mono_inact + 15 b0657 [aa] + b0657_mRNA_2 + 15 GDP C10H12N5O11P2 + 45 H+ + 15 lys1_tRNA + 45 Phosphate + 15 rib_70. tl_term_b0657_15_rib_RF2_2, no gene assigned.
- RF1_mono + RF3_mono.GDP + Rrf_mono + rib_70_elo2_b0657_1_cplx <-> tl_term_b0657_1_rib_cplx. tl_term_b0657_1_rib1, no gene assigned.
- GTP C10H12N5O14P3 + 2 H2O + tl_term_b0657_1_rib_cplx -> EF-G.GDP + EF-Tu.GDP + RF1_mono_inact + RF3_mono.GDP_inact + Rrf_mono_inact + b0657 [aa] + b0657_mRNA_2 + GDP C10H12N5O11P2 + 3 H+ + lys1_tRNA + 3 Phosphate + rib_70. tl_term_b0657_1_rib2, no gene assigned.
- RF2_mono + RF3_mono.GDP + Rrf_mono + rib_70_elo2_b0657_1_cplx <-> tl_term_b0657_1_rib_cplx2. tl_term_b0657_1_rib_RF2_1, no gene assigned.
- GTP C10H12N5O14P3 + 2 H2O + tl_term_b0657_1_rib_cplx2 -> EF-G.GDP + EF-Tu.GDP + RF2_mono_inact + RF3_mono.GDP_inact + Rrf_mono_inact + b0657 [aa] + b0657_mRNA_2 + GDP C10H12N5O11P2 + 3 H+ + lys1_tRNA + 3 Phosphate + rib_70. tl_term_b0657_1_rib_RF2_2, no gene assigned.
- 30 RF1_mono + 30 RF3_mono.GDP + 30 Rrf_mono + rib_70_elo2_b0657_30_cplx <-> tl_term_b0657_30_rib_cplx. tl_term_b0657_30_rib1, no gene assigned.
- 30 GTP C10H12N5O14P3 + 60 H2O + tl_term_b0657_30_rib_cplx -> 30 EF-G.GDP + 30 EF-Tu.GDP + 30 RF1_mono_inact + 30 RF3_mono.GDP_inact + 30 Rrf_mono_inact + 30 b0657 [aa] + b0657_mRNA_2 + 30 GDP C10H12N5O11P2 + 90 H+ + 30 lys1_tRNA + 90 Phosphate + 30 rib_70. tl_term_b0657_30_rib2, no gene assigned.
- 30 RF2_mono + 30 RF3_mono.GDP + 30 Rrf_mono + rib_70_elo2_b0657_30_cplx <-> tl_term_b0657_30_rib_cplx2. tl_term_b0657_30_rib_RF2_1, no gene assigned.
- 30 GTP C10H12N5O14P3 + 60 H2O + tl_term_b0657_30_rib_cplx2 -> 30 EF-G.GDP + 30 EF-Tu.GDP + 30 RF2_mono_inact + 30 RF3_mono.GDP_inact + 30 Rrf_mono_inact + 30 b0657 [aa] + b0657_mRNA_2 + 30 GDP C10H12N5O11P2 + 90 H+ + 30 lys1_tRNA + 90 Phosphate + 30 rib_70. tl_term_b0657_30_rib_RF2_2, no gene assigned.
- 17 RF1_mono + 17 RF3_mono.GDP + 17 Rrf_mono + rib_70_elo2_b0658_17_cplx <-> tl_term_b0658_17_rib_cplx. tl_term_b0658_17_rib1, no gene assigned.
- 17 GTP C10H12N5O14P3 + 34 H2O + tl_term_b0658_17_rib_cplx -> 17 EF-G.GDP + 17 EF-Tu.GDP + 17 RF1_mono_inact + 17 RF3_mono.GDP_inact + 17 Rrf_mono_inact + 17 b0658 [aa] + b0658_mRNA_2 + 17 GDP C10H12N5O11P2 + 17 glu1_tRNA + 51 H+ + 51 Phosphate + 17 rib_70. tl_term_b0658_17_rib2, no gene assigned.
- b0658_mRNA_2 -> b0658_mRNA_1 + b0658_min_slack + b0658_max_slack. b0658_CONV2, no gene assigned.
- 17 RF2_mono + 17 RF3_mono.GDP + 17 Rrf_mono + rib_70_elo2_b0658_17_cplx <-> tl_term_b0658_17_rib_cplx2. tl_term_b0658_17_rib_RF2_1, no gene assigned.
- 17 GTP C10H12N5O14P3 + 34 H2O + tl_term_b0658_17_rib_cplx2 -> 17 EF-G.GDP + 17 EF-Tu.GDP + 17 RF2_mono_inact + 17 RF3_mono.GDP_inact + 17 Rrf_mono_inact + 17 b0658 [aa] + b0658_mRNA_2 + 17 GDP C10H12N5O11P2 + 17 glu1_tRNA + 51 H+ + 51 Phosphate + 17 rib_70. tl_term_b0658_17_rib_RF2_2, no gene assigned.
- RF1_mono + RF3_mono.GDP + Rrf_mono + rib_70_elo2_b0658_1_cplx <-> tl_term_b0658_1_rib_cplx. tl_term_b0658_1_rib1, no gene assigned.
- GTP C10H12N5O14P3 + 2 H2O + tl_term_b0658_1_rib_cplx -> EF-G.GDP + EF-Tu.GDP + RF1_mono_inact + RF3_mono.GDP_inact + Rrf_mono_inact + b0658 [aa] + b0658_mRNA_2 + GDP C10H12N5O11P2 + glu1_tRNA + 3 H+ + 3 Phosphate + rib_70. tl_term_b0658_1_rib2, no gene assigned.
- RF2_mono + RF3_mono.GDP + Rrf_mono + rib_70_elo2_b0658_1_cplx <-> tl_term_b0658_1_rib_cplx2. tl_term_b0658_1_rib_RF2_1, no gene assigned.
- GTP C10H12N5O14P3 + 2 H2O + tl_term_b0658_1_rib_cplx2 -> EF-G.GDP + EF-Tu.GDP + RF2_mono_inact + RF3_mono.GDP_inact + Rrf_mono_inact + b0658 [aa] + b0658_mRNA_2 + GDP C10H12N5O11P2 + glu1_tRNA + 3 H+ + 3 Phosphate + rib_70. tl_term_b0658_1_rib_RF2_2, no gene assigned.
- 8 RF1_mono + 8 RF3_mono.GDP + 8 Rrf_mono + rib_70_elo2_b0658_8_cplx <-> tl_term_b0658_8_rib_cplx. tl_term_b0658_8_rib1, no gene assigned.
- 8 GTP C10H12N5O14P3 + 16 H2O + tl_term_b0658_8_rib_cplx -> 8 EF-G.GDP + 8 EF-Tu.GDP + 8 RF1_mono_inact + 8 RF3_mono.GDP_inact + 8 Rrf_mono_inact + 8 b0658 [aa] + b0658_mRNA_2 + 8 GDP C10H12N5O11P2 + 8 glu1_tRNA + 24 H+ + 24 Phosphate + 8 rib_70. tl_term_b0658_8_rib2, no gene assigned.
- 8 RF2_mono + 8 RF3_mono.GDP + 8 Rrf_mono + rib_70_elo2_b0658_8_cplx <-> tl_term_b0658_8_rib_cplx2. tl_term_b0658_8_rib_RF2_1, no gene assigned.
- 8 GTP C10H12N5O14P3 + 16 H2O + tl_term_b0658_8_rib_cplx2 -> 8 EF-G.GDP + 8 EF-Tu.GDP + 8 RF2_mono_inact + 8 RF3_mono.GDP_inact + 8 Rrf_mono_inact + 8 b0658 [aa] + b0658_mRNA_2 + 8 GDP C10H12N5O11P2 + 8 glu1_tRNA + 24 H+ + 24 Phosphate + 8 rib_70. tl_term_b0658_8_rib_RF2_2, no gene assigned.
- 13 RF1_mono + 13 RF3_mono.GDP + 13 Rrf_mono + rib_70_elo2_b0661_13_cplx <-> tl_term_b0661_13_rib_cplx. tl_term_b0661_13_rib1, no gene assigned.
- 13 GTP C10H12N5O14P3 + 26 H2O + tl_term_b0661_13_rib_cplx -> 13 EF-G.GDP + 13 EF-Tu.GDP + 13 RF1_mono_inact + 13 RF3_mono.GDP_inact + 13 Rrf_mono_inact + 13 b0661 [aa] + b0661_mRNA_2 + 13 GDP C10H12N5O11P2 + 39 H+ + 39 Phosphate + 13 pro1_tRNA + 13 rib_70. tl_term_b0661_13_rib2, no gene assigned.
- b0661_mRNA_2 -> b0661_mRNA_1 + b0661_min_slack + b0661_max_slack. b0661_CONV2, no gene assigned.
- 13 RF2_mono + 13 RF3_mono.GDP + 13 Rrf_mono + rib_70_elo2_b0661_13_cplx <-> tl_term_b0661_13_rib_cplx2. tl_term_b0661_13_rib_RF2_1, no gene assigned.
- 13 GTP C10H12N5O14P3 + 26 H2O + tl_term_b0661_13_rib_cplx2 -> 13 EF-G.GDP + 13 EF-Tu.GDP + 13 RF2_mono_inact + 13 RF3_mono.GDP_inact + 13 Rrf_mono_inact + 13 b0661 [aa] + b0661_mRNA_2 + 13 GDP C10H12N5O11P2 + 39 H+ + 39 Phosphate + 13 pro1_tRNA + 13 rib_70. tl_term_b0661_13_rib_RF2_2, no gene assigned.
- RF1_mono + RF3_mono.GDP + Rrf_mono + rib_70_elo2_b0661_1_cplx <-> tl_term_b0661_1_rib_cplx. tl_term_b0661_1_rib1, no gene assigned.
- GTP C10H12N5O14P3 + 2 H2O + tl_term_b0661_1_rib_cplx -> EF-G.GDP + EF-Tu.GDP + RF1_mono_inact + RF3_mono.GDP_inact + Rrf_mono_inact + b0661 [aa] + b0661_mRNA_2 + GDP C10H12N5O11P2 + 3 H+ + 3 Phosphate + pro1_tRNA + rib_70. tl_term_b0661_1_rib2, no gene assigned.
- RF2_mono + RF3_mono.GDP + Rrf_mono + rib_70_elo2_b0661_1_cplx <-> tl_term_b0661_1_rib_cplx2. tl_term_b0661_1_rib_RF2_1, no gene assigned.
- GTP C10H12N5O14P3 + 2 H2O + tl_term_b0661_1_rib_cplx2 -> EF-G.GDP + EF-Tu.GDP + RF2_mono_inact + RF3_mono.GDP_inact + Rrf_mono_inact + b0661 [aa] + b0661_mRNA_2 + GDP C10H12N5O11P2 + 3 H+ + 3 Phosphate + pro1_tRNA + rib_70. tl_term_b0661_1_rib_RF2_2, no gene assigned.
- 27 RF1_mono + 27 RF3_mono.GDP + 27 Rrf_mono + rib_70_elo2_b0661_27_cplx <-> tl_term_b0661_27_rib_cplx. tl_term_b0661_27_rib1, no gene assigned.
- 27 GTP C10H12N5O14P3 + 54 H2O + tl_term_b0661_27_rib_cplx -> 27 EF-G.GDP + 27 EF-Tu.GDP + 27 RF1_mono_inact + 27 RF3_mono.GDP_inact + 27 Rrf_mono_inact + 27 b0661 [aa] + b0661_mRNA_2 + 27 GDP C10H12N5O11P2 + 81 H+ + 81 Phosphate + 27 pro1_tRNA + 27 rib_70. tl_term_b0661_27_rib2, no gene assigned.
- 27 RF2_mono + 27 RF3_mono.GDP + 27 Rrf_mono + rib_70_elo2_b0661_27_cplx <-> tl_term_b0661_27_rib_cplx2. tl_term_b0661_27_rib_RF2_1, no gene assigned.
- 27 GTP C10H12N5O14P3 + 54 H2O + tl_term_b0661_27_rib_cplx2 -> 27 EF-G.GDP + 27 EF-Tu.GDP + 27 RF2_mono_inact + 27 RF3_mono.GDP_inact + 27 Rrf_mono_inact + 27 b0661 [aa] + b0661_mRNA_2 + 27 GDP C10H12N5O11P2 + 81 H+ + 81 Phosphate + 27 pro1_tRNA + 27 rib_70. tl_term_b0661_27_rib_RF2_2, no gene assigned.
- 11 RF2_mono + 11 RF3_mono.GDP + 11 Rrf_mono + rib_70_elo2_b0662_11_cplx <-> tl_term_b0662_11_rib_cplx. tl_term_b0662_11_rib1, no gene assigned.
- 11 GTP C10H12N5O14P3 + 22 H2O + tl_term_b0662_11_rib_cplx -> 11 EF-G.GDP + 11 EF-Tu.GDP + 11 RF2_mono_inact + 11 RF3_mono.GDP_inact + 11 Rrf_mono_inact + 11 b0662 [aa] + b0662_mRNA_2 + 11 GDP C10H12N5O11P2 + 33 H+ + 11 leu2_tRNA + 33 Phosphate + 11 rib_70. tl_term_b0662_11_rib2, no gene assigned.
- b0662_mRNA_2 -> b0662_mRNA_1 + b0662_min_slack + b0662_max_slack. b0662_CONV2, no gene assigned.
- RF2_mono + RF3_mono.GDP + Rrf_mono + rib_70_elo2_b0662_1_cplx <-> tl_term_b0662_1_rib_cplx. tl_term_b0662_1_rib1, no gene assigned.
- GTP C10H12N5O14P3 + 2 H2O + tl_term_b0662_1_rib_cplx -> EF-G.GDP + EF-Tu.GDP + RF2_mono_inact + RF3_mono.GDP_inact + Rrf_mono_inact + b0662 [aa] + b0662_mRNA_2 + GDP C10H12N5O11P2 + 3 H+ + leu2_tRNA + 3 Phosphate + rib_70. tl_term_b0662_1_rib2, no gene assigned.
- 23 RF2_mono + 23 RF3_mono.GDP + 23 Rrf_mono + rib_70_elo2_b0662_23_cplx <-> tl_term_b0662_23_rib_cplx. tl_term_b0662_23_rib1, no gene assigned.
- 23 GTP C10H12N5O14P3 + 46 H2O + tl_term_b0662_23_rib_cplx -> 23 EF-G.GDP + 23 EF-Tu.GDP + 23 RF2_mono_inact + 23 RF3_mono.GDP_inact + 23 Rrf_mono_inact + 23 b0662 [aa] + b0662_mRNA_2 + 23 GDP C10H12N5O11P2 + 69 H+ + 23 leu2_tRNA + 69 Phosphate + 23 rib_70. tl_term_b0662_23_rib2, no gene assigned.
- 16 RF1_mono + 16 RF3_mono.GDP + 16 Rrf_mono + rib_70_elo2_b0674_16_cplx <-> tl_term_b0674_16_rib_cplx. tl_term_b0674_16_rib1, no gene assigned.
- 16 GTP C10H12N5O14P3 + 32 H2O + tl_term_b0674_16_rib_cplx -> 16 EF-G.GDP + 16 EF-Tu.GDP + 16 RF1_mono_inact + 16 RF3_mono.GDP_inact + 16 Rrf_mono_inact + 16 b0674 [aa] + b0674_mRNA_2 + 16 GDP C10H12N5O11P2 + 48 H+ + 16 lys1_tRNA + 48 Phosphate + 16 rib_70. tl_term_b0674_16_rib2, no gene assigned.
- b0674_mRNA_2 -> b0674_mRNA_1 + b0674_min_slack + b0674_max_slack. b0674_CONV2, no gene assigned.
- 16 RF2_mono + 16 RF3_mono.GDP + 16 Rrf_mono + rib_70_elo2_b0674_16_cplx <-> tl_term_b0674_16_rib_cplx2. tl_term_b0674_16_rib_RF2_1, no gene assigned.
- 16 GTP C10H12N5O14P3 + 32 H2O + tl_term_b0674_16_rib_cplx2 -> 16 EF-G.GDP + 16 EF-Tu.GDP + 16 RF2_mono_inact + 16 RF3_mono.GDP_inact + 16 Rrf_mono_inact + 16 b0674 [aa] + b0674_mRNA_2 + 16 GDP C10H12N5O11P2 + 48 H+ + 16 lys1_tRNA + 48 Phosphate + 16 rib_70. tl_term_b0674_16_rib_RF2_2, no gene assigned.
- RF1_mono + RF3_mono.GDP + Rrf_mono + rib_70_elo2_b0674_1_cplx <-> tl_term_b0674_1_rib_cplx. tl_term_b0674_1_rib1, no gene assigned.
- GTP C10H12N5O14P3 + 2 H2O + tl_term_b0674_1_rib_cplx -> EF-G.GDP + EF-Tu.GDP + RF1_mono_inact + RF3_mono.GDP_inact + Rrf_mono_inact + b0674 [aa] + b0674_mRNA_2 + GDP C10H12N5O11P2 + 3 H+ + lys1_tRNA + 3 Phosphate + rib_70. tl_term_b0674_1_rib2, no gene assigned.
- RF2_mono + RF3_mono.GDP + Rrf_mono + rib_70_elo2_b0674_1_cplx <-> tl_term_b0674_1_rib_cplx2. tl_term_b0674_1_rib_RF2_1, no gene assigned.
- GTP C10H12N5O14P3 + 2 H2O + tl_term_b0674_1_rib_cplx2 -> EF-G.GDP + EF-Tu.GDP + RF2_mono_inact + RF3_mono.GDP_inact + Rrf_mono_inact + b0674 [aa] + b0674_mRNA_2 + GDP C10H12N5O11P2 + 3 H+ + lys1_tRNA + 3 Phosphate + rib_70. tl_term_b0674_1_rib_RF2_2, no gene assigned.
- 32 RF1_mono + 32 RF3_mono.GDP + 32 Rrf_mono + rib_70_elo2_b0674_32_cplx <-> tl_term_b0674_32_rib_cplx. tl_term_b0674_32_rib1, no gene assigned.
- 32 GTP C10H12N5O14P3 + 64 H2O + tl_term_b0674_32_rib_cplx -> 32 EF-G.GDP + 32 EF-Tu.GDP + 32 RF1_mono_inact + 32 RF3_mono.GDP_inact + 32 Rrf_mono_inact + 32 b0674 [aa] + b0674_mRNA_2 + 32 GDP C10H12N5O11P2 + 96 H+ + 32 lys1_tRNA + 96 Phosphate + 32 rib_70. tl_term_b0674_32_rib2, no gene assigned.
- 32 RF2_mono + 32 RF3_mono.GDP + 32 Rrf_mono + rib_70_elo2_b0674_32_cplx <-> tl_term_b0674_32_rib_cplx2. tl_term_b0674_32_rib_RF2_1, no gene assigned.
- 32 GTP C10H12N5O14P3 + 64 H2O + tl_term_b0674_32_rib_cplx2 -> 32 EF-G.GDP + 32 EF-Tu.GDP + 32 RF2_mono_inact + 32 RF3_mono.GDP_inact + 32 Rrf_mono_inact + 32 b0674 [aa] + b0674_mRNA_2 + 32 GDP C10H12N5O11P2 + 96 H+ + 32 lys1_tRNA + 96 Phosphate + 32 rib_70. tl_term_b0674_32_rib_RF2_2, no gene assigned.
- 14 RF1_mono + 14 RF3_mono.GDP + 14 Rrf_mono + rib_70_elo2_b0675_14_cplx <-> tl_term_b0675_14_rib_cplx. tl_term_b0675_14_rib1, no gene assigned.
- 14 GTP C10H12N5O14P3 + 28 H2O + tl_term_b0675_14_rib_cplx -> 14 EF-G.GDP + 14 EF-Tu.GDP + 14 RF1_mono_inact + 14 RF3_mono.GDP_inact + 14 Rrf_mono_inact + 14 b0675 [aa] + b0675_mRNA_2 + 14 GDP C10H12N5O11P2 + 42 H+ + 14 ile1_tRNA + 42 Phosphate + 14 rib_70. tl_term_b0675_14_rib2, no gene assigned.
- b0675_mRNA_2 -> b0675_mRNA_1 + b0675_min_slack + b0675_max_slack. b0675_CONV2, no gene assigned.
- RF1_mono + RF3_mono.GDP + Rrf_mono + rib_70_elo2_b0675_1_cplx <-> tl_term_b0675_1_rib_cplx. tl_term_b0675_1_rib1, no gene assigned.
- GTP C10H12N5O14P3 + 2 H2O + tl_term_b0675_1_rib_cplx -> EF-G.GDP + EF-Tu.GDP + RF1_mono_inact + RF3_mono.GDP_inact + Rrf_mono_inact + b0675 [aa] + b0675_mRNA_2 + GDP C10H12N5O11P2 + 3 H+ + ile1_tRNA + 3 Phosphate + rib_70. tl_term_b0675_1_rib2, no gene assigned.
- 7 RF1_mono + 7 RF3_mono.GDP + 7 Rrf_mono + rib_70_elo2_b0675_7_cplx <-> tl_term_b0675_7_rib_cplx. tl_term_b0675_7_rib1, no gene assigned.
- 7 GTP C10H12N5O14P3 + 14 H2O + tl_term_b0675_7_rib_cplx -> 7 EF-G.GDP + 7 EF-Tu.GDP + 7 RF1_mono_inact + 7 RF3_mono.GDP_inact + 7 Rrf_mono_inact + 7 b0675 [aa] + b0675_mRNA_2 + 7 GDP C10H12N5O11P2 + 21 H+ + 7 ile1_tRNA + 21 Phosphate + 7 rib_70. tl_term_b0675_7_rib2, no gene assigned.
- 11 RF1_mono + 11 RF3_mono.GDP + 11 Rrf_mono + rib_70_elo2_b0676_11_cplx <-> tl_term_b0676_11_rib_cplx. tl_term_b0676_11_rib1, no gene assigned.
- 11 GTP C10H12N5O14P3 + 22 H2O + tl_term_b0676_11_rib_cplx -> 11 EF-G.GDP + 11 EF-Tu.GDP + 11 RF1_mono_inact + 11 RF3_mono.GDP_inact + 11 Rrf_mono_inact + 11 asn1_tRNA + 11 b0676 [aa] + b0676_mRNA_2 + 11 GDP C10H12N5O11P2 + 33 H+ + 33 Phosphate + 11 rib_70. tl_term_b0676_11_rib2, no gene assigned.
- b0676_mRNA_2 -> b0676_mRNA_1 + b0676_min_slack + b0676_max_slack. b0676_CONV2, no gene assigned.
- 11 RF2_mono + 11 RF3_mono.GDP + 11 Rrf_mono + rib_70_elo2_b0676_11_cplx <-> tl_term_b0676_11_rib_cplx2. tl_term_b0676_11_rib_RF2_1, no gene assigned.
- 11 GTP C10H12N5O14P3 + 22 H2O + tl_term_b0676_11_rib_cplx2 -> 11 EF-G.GDP + 11 EF-Tu.GDP + 11 RF2_mono_inact + 11 RF3_mono.GDP_inact + 11 Rrf_mono_inact + 11 asn1_tRNA + 11 b0676 [aa] + b0676_mRNA_2 + 11 GDP C10H12N5O11P2 + 33 H+ + 33 Phosphate + 11 rib_70. tl_term_b0676_11_rib_RF2_2, no gene assigned.
- RF1_mono + RF3_mono.GDP + Rrf_mono + rib_70_elo2_b0676_1_cplx <-> tl_term_b0676_1_rib_cplx. tl_term_b0676_1_rib1, no gene assigned.
- GTP C10H12N5O14P3 + 2 H2O + tl_term_b0676_1_rib_cplx -> EF-G.GDP + EF-Tu.GDP + RF1_mono_inact + RF3_mono.GDP_inact + Rrf_mono_inact + asn1_tRNA + b0676 [aa] + b0676_mRNA_2 + GDP C10H12N5O11P2 + 3 H+ + 3 Phosphate + rib_70. tl_term_b0676_1_rib2, no gene assigned.
- RF2_mono + RF3_mono.GDP + Rrf_mono + rib_70_elo2_b0676_1_cplx <-> tl_term_b0676_1_rib_cplx2. tl_term_b0676_1_rib_RF2_1, no gene assigned.
- GTP C10H12N5O14P3 + 2 H2O + tl_term_b0676_1_rib_cplx2 -> EF-G.GDP + EF-Tu.GDP + RF2_mono_inact + RF3_mono.GDP_inact + Rrf_mono_inact + asn1_tRNA + b0676 [aa] + b0676_mRNA_2 + GDP C10H12N5O11P2 + 3 H+ + 3 Phosphate + rib_70. tl_term_b0676_1_rib_RF2_2, no gene assigned.
- 23 RF1_mono + 23 RF3_mono.GDP + 23 Rrf_mono + rib_70_elo2_b0676_23_cplx <-> tl_term_b0676_23_rib_cplx. tl_term_b0676_23_rib1, no gene assigned.
- 23 GTP C10H12N5O14P3 + 46 H2O + tl_term_b0676_23_rib_cplx -> 23 EF-G.GDP + 23 EF-Tu.GDP + 23 RF1_mono_inact + 23 RF3_mono.GDP_inact + 23 Rrf_mono_inact + 23 asn1_tRNA + 23 b0676 [aa] + b0676_mRNA_2 + 23 GDP C10H12N5O11P2 + 69 H+ + 69 Phosphate + 23 rib_70. tl_term_b0676_23_rib2, no gene assigned.
- 23 RF2_mono + 23 RF3_mono.GDP + 23 Rrf_mono + rib_70_elo2_b0676_23_cplx <-> tl_term_b0676_23_rib_cplx2. tl_term_b0676_23_rib_RF2_1, no gene assigned.
- 23 GTP C10H12N5O14P3 + 46 H2O + tl_term_b0676_23_rib_cplx2 -> 23 EF-G.GDP + 23 EF-Tu.GDP + 23 RF2_mono_inact + 23 RF3_mono.GDP_inact + 23 Rrf_mono_inact + 23 asn1_tRNA + 23 b0676 [aa] + b0676_mRNA_2 + 23 GDP C10H12N5O11P2 + 69 H+ + 69 Phosphate + 23 rib_70. tl_term_b0676_23_rib_RF2_2, no gene assigned.
- 11 RF1_mono + 11 RF3_mono.GDP + 11 Rrf_mono + rib_70_elo2_b0677_11_cplx <-> tl_term_b0677_11_rib_cplx. tl_term_b0677_11_rib1, no gene assigned.
- 11 GTP C10H12N5O14P3 + 22 H2O + tl_term_b0677_11_rib_cplx -> 11 EF-G.GDP + 11 EF-Tu.GDP + 11 RF1_mono_inact + 11 RF3_mono.GDP_inact + 11 Rrf_mono_inact + 11 b0677 [aa] + b0677_mRNA_2 + 11 GDP C10H12N5O11P2 + 11 gln2_tRNA + 33 H+ + 33 Phosphate + 11 rib_70. tl_term_b0677_11_rib2, no gene assigned.
- b0677_mRNA_2 -> b0677_mRNA_1 + b0677_min_slack + b0677_max_slack. b0677_CONV2, no gene assigned.
- 11 RF2_mono + 11 RF3_mono.GDP + 11 Rrf_mono + rib_70_elo2_b0677_11_cplx <-> tl_term_b0677_11_rib_cplx2. tl_term_b0677_11_rib_RF2_1, no gene assigned.
- 11 GTP C10H12N5O14P3 + 22 H2O + tl_term_b0677_11_rib_cplx2 -> 11 EF-G.GDP + 11 EF-Tu.GDP + 11 RF2_mono_inact + 11 RF3_mono.GDP_inact + 11 Rrf_mono_inact + 11 b0677 [aa] + b0677_mRNA_2 + 11 GDP C10H12N5O11P2 + 11 gln2_tRNA + 33 H+ + 33 Phosphate + 11 rib_70. tl_term_b0677_11_rib_RF2_2, no gene assigned.
- RF1_mono + RF3_mono.GDP + Rrf_mono + rib_70_elo2_b0677_1_cplx <-> tl_term_b0677_1_rib_cplx. tl_term_b0677_1_rib1, no gene assigned.
- GTP C10H12N5O14P3 + 2 H2O + tl_term_b0677_1_rib_cplx -> EF-G.GDP + EF-Tu.GDP + RF1_mono_inact + RF3_mono.GDP_inact + Rrf_mono_inact + b0677 [aa] + b0677_mRNA_2 + GDP C10H12N5O11P2 + gln2_tRNA + 3 H+ + 3 Phosphate + rib_70. tl_term_b0677_1_rib2, no gene assigned.
- RF2_mono + RF3_mono.GDP + Rrf_mono + rib_70_elo2_b0677_1_cplx <-> tl_term_b0677_1_rib_cplx2. tl_term_b0677_1_rib_RF2_1, no gene assigned.
- GTP C10H12N5O14P3 + 2 H2O + tl_term_b0677_1_rib_cplx2 -> EF-G.GDP + EF-Tu.GDP + RF2_mono_inact + RF3_mono.GDP_inact + Rrf_mono_inact + b0677 [aa] + b0677_mRNA_2 + GDP C10H12N5O11P2 + gln2_tRNA + 3 H+ + 3 Phosphate + rib_70. tl_term_b0677_1_rib_RF2_2, no gene assigned.
- 22 RF1_mono + 22 RF3_mono.GDP + 22 Rrf_mono + rib_70_elo2_b0677_22_cplx <-> tl_term_b0677_22_rib_cplx. tl_term_b0677_22_rib1, no gene assigned.
- 22 GTP C10H12N5O14P3 + 44 H2O + tl_term_b0677_22_rib_cplx -> 22 EF-G.GDP + 22 EF-Tu.GDP + 22 RF1_mono_inact + 22 RF3_mono.GDP_inact + 22 Rrf_mono_inact + 22 b0677 [aa] + b0677_mRNA_2 + 22 GDP C10H12N5O11P2 + 22 gln2_tRNA + 66 H+ + 66 Phosphate + 22 rib_70. tl_term_b0677_22_rib2, no gene assigned.
- 22 RF2_mono + 22 RF3_mono.GDP + 22 Rrf_mono + rib_70_elo2_b0677_22_cplx <-> tl_term_b0677_22_rib_cplx2. tl_term_b0677_22_rib_RF2_1, no gene assigned.
- 22 GTP C10H12N5O14P3 + 44 H2O + tl_term_b0677_22_rib_cplx2 -> 22 EF-G.GDP + 22 EF-Tu.GDP + 22 RF2_mono_inact + 22 RF3_mono.GDP_inact + 22 Rrf_mono_inact + 22 b0677 [aa] + b0677_mRNA_2 + 22 GDP C10H12N5O11P2 + 22 gln2_tRNA + 66 H+ + 66 Phosphate + 22 rib_70. tl_term_b0677_22_rib_RF2_2, no gene assigned.
- 15 RF1_mono + 15 RF3_mono.GDP + 15 Rrf_mono + rib_70_elo2_b0678_15_cplx <-> tl_term_b0678_15_rib_cplx. tl_term_b0678_15_rib1, no gene assigned.
- 15 GTP C10H12N5O14P3 + 30 H2O + tl_term_b0678_15_rib_cplx -> 15 EF-G.GDP + 15 EF-Tu.GDP + 15 RF1_mono_inact + 15 RF3_mono.GDP_inact + 15 Rrf_mono_inact + 15 b0678 [aa] + b0678_mRNA_2 + 15 GDP C10H12N5O11P2 + 45 H+ + 15 leu1_tRNA + 45 Phosphate + 15 rib_70. tl_term_b0678_15_rib2, no gene assigned.
- b0678_mRNA_2 -> b0678_mRNA_1 + b0678_min_slack + b0678_max_slack. b0678_CONV2, no gene assigned.
- 15 RF2_mono + 15 RF3_mono.GDP + 15 Rrf_mono + rib_70_elo2_b0678_15_cplx <-> tl_term_b0678_15_rib_cplx2. tl_term_b0678_15_rib_RF2_1, no gene assigned.
- 15 GTP C10H12N5O14P3 + 30 H2O + tl_term_b0678_15_rib_cplx2 -> 15 EF-G.GDP + 15 EF-Tu.GDP + 15 RF2_mono_inact + 15 RF3_mono.GDP_inact + 15 Rrf_mono_inact + 15 b0678 [aa] + b0678_mRNA_2 + 15 GDP C10H12N5O11P2 + 45 H+ + 15 leu1_tRNA + 45 Phosphate + 15 rib_70. tl_term_b0678_15_rib_RF2_2, no gene assigned.
- RF1_mono + RF3_mono.GDP + Rrf_mono + rib_70_elo2_b0678_1_cplx <-> tl_term_b0678_1_rib_cplx. tl_term_b0678_1_rib1, no gene assigned.
- GTP C10H12N5O14P3 + 2 H2O + tl_term_b0678_1_rib_cplx -> EF-G.GDP + EF-Tu.GDP + RF1_mono_inact + RF3_mono.GDP_inact + Rrf_mono_inact + b0678 [aa] + b0678_mRNA_2 + GDP C10H12N5O11P2 + 3 H+ + leu1_tRNA + 3 Phosphate + rib_70. tl_term_b0678_1_rib2, no gene assigned.
- RF2_mono + RF3_mono.GDP + Rrf_mono + rib_70_elo2_b0678_1_cplx <-> tl_term_b0678_1_rib_cplx2. tl_term_b0678_1_rib_RF2_1, no gene assigned.
- GTP C10H12N5O14P3 + 2 H2O + tl_term_b0678_1_rib_cplx2 -> EF-G.GDP + EF-Tu.GDP + RF2_mono_inact + RF3_mono.GDP_inact + Rrf_mono_inact + b0678 [aa] + b0678_mRNA_2 + GDP C10H12N5O11P2 + 3 H+ + leu1_tRNA + 3 Phosphate + rib_70. tl_term_b0678_1_rib_RF2_2, no gene assigned.
- 7 RF1_mono + 7 RF3_mono.GDP + 7 Rrf_mono + rib_70_elo2_b0678_7_cplx <-> tl_term_b0678_7_rib_cplx. tl_term_b0678_7_rib1, no gene assigned.
- 7 GTP C10H12N5O14P3 + 14 H2O + tl_term_b0678_7_rib_cplx -> 7 EF-G.GDP + 7 EF-Tu.GDP + 7 RF1_mono_inact + 7 RF3_mono.GDP_inact + 7 Rrf_mono_inact + 7 b0678 [aa] + b0678_mRNA_2 + 7 GDP C10H12N5O11P2 + 21 H+ + 7 leu1_tRNA + 21 Phosphate + 7 rib_70. tl_term_b0678_7_rib2, no gene assigned.
- 7 RF2_mono + 7 RF3_mono.GDP + 7 Rrf_mono + rib_70_elo2_b0678_7_cplx <-> tl_term_b0678_7_rib_cplx2. tl_term_b0678_7_rib_RF2_1, no gene assigned.
- 7 GTP C10H12N5O14P3 + 14 H2O + tl_term_b0678_7_rib_cplx2 -> 7 EF-G.GDP + 7 EF-Tu.GDP + 7 RF2_mono_inact + 7 RF3_mono.GDP_inact + 7 Rrf_mono_inact + 7 b0678 [aa] + b0678_mRNA_2 + 7 GDP C10H12N5O11P2 + 21 H+ + 7 leu1_tRNA + 21 Phosphate + 7 rib_70. tl_term_b0678_7_rib_RF2_2, no gene assigned.
- 19 RF1_mono + 19 RF3_mono.GDP + 19 Rrf_mono + rib_70_elo2_b0679_19_cplx <-> tl_term_b0679_19_rib_cplx. tl_term_b0679_19_rib1, no gene assigned.
- 19 GTP C10H12N5O14P3 + 38 H2O + tl_term_b0679_19_rib_cplx -> 19 EF-G.GDP + 19 EF-Tu.GDP + 19 RF1_mono_inact + 19 RF3_mono.GDP_inact + 19 Rrf_mono_inact + 19 b0679 [aa] + b0679_mRNA_2 + 19 GDP C10H12N5O11P2 + 57 H+ + 19 lys1_tRNA + 57 Phosphate + 19 rib_70. tl_term_b0679_19_rib2, no gene assigned.
- b0679_mRNA_2 -> b0679_mRNA_1 + b0679_min_slack + b0679_max_slack. b0679_CONV2, no gene assigned.
- 19 RF2_mono + 19 RF3_mono.GDP + 19 Rrf_mono + rib_70_elo2_b0679_19_cplx <-> tl_term_b0679_19_rib_cplx2. tl_term_b0679_19_rib_RF2_1, no gene assigned.
- 19 GTP C10H12N5O14P3 + 38 H2O + tl_term_b0679_19_rib_cplx2 -> 19 EF-G.GDP + 19 EF-Tu.GDP + 19 RF2_mono_inact + 19 RF3_mono.GDP_inact + 19 Rrf_mono_inact + 19 b0679 [aa] + b0679_mRNA_2 + 19 GDP C10H12N5O11P2 + 57 H+ + 19 lys1_tRNA + 57 Phosphate + 19 rib_70. tl_term_b0679_19_rib_RF2_2, no gene assigned.
- RF1_mono + RF3_mono.GDP + Rrf_mono + rib_70_elo2_b0679_1_cplx <-> tl_term_b0679_1_rib_cplx. tl_term_b0679_1_rib1, no gene assigned.
- GTP C10H12N5O14P3 + 2 H2O + tl_term_b0679_1_rib_cplx -> EF-G.GDP + EF-Tu.GDP + RF1_mono_inact + RF3_mono.GDP_inact + Rrf_mono_inact + b0679 [aa] + b0679_mRNA_2 + GDP C10H12N5O11P2 + 3 H+ + lys1_tRNA + 3 Phosphate + rib_70. tl_term_b0679_1_rib2, no gene assigned.
- RF2_mono + RF3_mono.GDP + Rrf_mono + rib_70_elo2_b0679_1_cplx <-> tl_term_b0679_1_rib_cplx2. tl_term_b0679_1_rib_RF2_1, no gene assigned.
- GTP C10H12N5O14P3 + 2 H2O + tl_term_b0679_1_rib_cplx2 -> EF-G.GDP + EF-Tu.GDP + RF2_mono_inact + RF3_mono.GDP_inact + Rrf_mono_inact + b0679 [aa] + b0679_mRNA_2 + GDP C10H12N5O11P2 + 3 H+ + lys1_tRNA + 3 Phosphate + rib_70. tl_term_b0679_1_rib_RF2_2, no gene assigned.
- 38 RF1_mono + 38 RF3_mono.GDP + 38 Rrf_mono + rib_70_elo2_b0679_38_cplx <-> tl_term_b0679_38_rib_cplx. tl_term_b0679_38_rib1, no gene assigned.
- 38 GTP C10H12N5O14P3 + 76 H2O + tl_term_b0679_38_rib_cplx -> 38 EF-G.GDP + 38 EF-Tu.GDP + 38 RF1_mono_inact + 38 RF3_mono.GDP_inact + 38 Rrf_mono_inact + 38 b0679 [aa] + b0679_mRNA_2 + 38 GDP C10H12N5O11P2 + 114 H+ + 38 lys1_tRNA + 114 Phosphate + 38 rib_70. tl_term_b0679_38_rib2, no gene assigned.
- 38 RF2_mono + 38 RF3_mono.GDP + 38 Rrf_mono + rib_70_elo2_b0679_38_cplx <-> tl_term_b0679_38_rib_cplx2. tl_term_b0679_38_rib_RF2_1, no gene assigned.
- 38 GTP C10H12N5O14P3 + 76 H2O + tl_term_b0679_38_rib_cplx2 -> 38 EF-G.GDP + 38 EF-Tu.GDP + 38 RF2_mono_inact + 38 RF3_mono.GDP_inact + 38 Rrf_mono_inact + 38 b0679 [aa] + b0679_mRNA_2 + 38 GDP C10H12N5O11P2 + 114 H+ + 38 lys1_tRNA + 114 Phosphate + 38 rib_70. tl_term_b0679_38_rib_RF2_2, no gene assigned.
- 16 RF1_mono + 16 RF3_mono.GDP + 16 Rrf_mono + rib_70_elo2_b0680_16_cplx <-> tl_term_b0680_16_rib_cplx. tl_term_b0680_16_rib1, no gene assigned.
- 16 GTP C10H12N5O14P3 + 32 H2O + tl_term_b0680_16_rib_cplx -> 16 EF-G.GDP + 16 EF-Tu.GDP + 16 RF1_mono_inact + 16 RF3_mono.GDP_inact + 16 Rrf_mono_inact + 16 b0680 [aa] + b0680_mRNA_2 + 16 GDP C10H12N5O11P2 + 16 glu1_tRNA + 48 H+ + 48 Phosphate + 16 rib_70. tl_term_b0680_16_rib2, no gene assigned.
- b0680_mRNA_2 -> b0680_mRNA_1 + b0680_min_slack + b0680_max_slack. b0680_CONV2, no gene assigned.
- 16 RF2_mono + 16 RF3_mono.GDP + 16 Rrf_mono + rib_70_elo2_b0680_16_cplx <-> tl_term_b0680_16_rib_cplx2. tl_term_b0680_16_rib_RF2_1, no gene assigned.
- 16 GTP C10H12N5O14P3 + 32 H2O + tl_term_b0680_16_rib_cplx2 -> 16 EF-G.GDP + 16 EF-Tu.GDP + 16 RF2_mono_inact + 16 RF3_mono.GDP_inact + 16 Rrf_mono_inact + 16 b0680 [aa] + b0680_mRNA_2 + 16 GDP C10H12N5O11P2 + 16 glu1_tRNA + 48 H+ + 48 Phosphate + 16 rib_70. tl_term_b0680_16_rib_RF2_2, no gene assigned.
- RF1_mono + RF3_mono.GDP + Rrf_mono + rib_70_elo2_b0680_1_cplx <-> tl_term_b0680_1_rib_cplx. tl_term_b0680_1_rib1, no gene assigned.
- GTP C10H12N5O14P3 + 2 H2O + tl_term_b0680_1_rib_cplx -> EF-G.GDP + EF-Tu.GDP + RF1_mono_inact + RF3_mono.GDP_inact + Rrf_mono_inact + b0680 [aa] + b0680_mRNA_2 + GDP C10H12N5O11P2 + glu1_tRNA + 3 H+ + 3 Phosphate + rib_70. tl_term_b0680_1_rib2, no gene assigned.
- RF2_mono + RF3_mono.GDP + Rrf_mono + rib_70_elo2_b0680_1_cplx <-> tl_term_b0680_1_rib_cplx2. tl_term_b0680_1_rib_RF2_1, no gene assigned.
- GTP C10H12N5O14P3 + 2 H2O + tl_term_b0680_1_rib_cplx2 -> EF-G.GDP + EF-Tu.GDP + RF2_mono_inact + RF3_mono.GDP_inact + Rrf_mono_inact + b0680 [aa] + b0680_mRNA_2 + GDP C10H12N5O11P2 + glu1_tRNA + 3 H+ + 3 Phosphate + rib_70. tl_term_b0680_1_rib_RF2_2, no gene assigned.
- 32 RF1_mono + 32 RF3_mono.GDP + 32 Rrf_mono + rib_70_elo2_b0680_32_cplx <-> tl_term_b0680_32_rib_cplx. tl_term_b0680_32_rib1, no gene assigned.
- 32 GTP C10H12N5O14P3 + 64 H2O + tl_term_b0680_32_rib_cplx -> 32 EF-G.GDP + 32 EF-Tu.GDP + 32 RF1_mono_inact + 32 RF3_mono.GDP_inact + 32 Rrf_mono_inact + 32 b0680 [aa] + b0680_mRNA_2 + 32 GDP C10H12N5O11P2 + 32 glu1_tRNA + 96 H+ + 96 Phosphate + 32 rib_70. tl_term_b0680_32_rib2, no gene assigned.
- 32 RF2_mono + 32 RF3_mono.GDP + 32 Rrf_mono + rib_70_elo2_b0680_32_cplx <-> tl_term_b0680_32_rib_cplx2. tl_term_b0680_32_rib_RF2_1, no gene assigned.
- 32 GTP C10H12N5O14P3 + 64 H2O + tl_term_b0680_32_rib_cplx2 -> 32 EF-G.GDP + 32 EF-Tu.GDP + 32 RF2_mono_inact + 32 RF3_mono.GDP_inact + 32 Rrf_mono_inact + 32 b0680 [aa] + b0680_mRNA_2 + 32 GDP C10H12N5O11P2 + 32 glu1_tRNA + 96 H+ + 96 Phosphate + 32 rib_70. tl_term_b0680_32_rib_RF2_2, no gene assigned.
- RF1_mono + RF3_mono.GDP + Rrf_mono + rib_70_elo2_b0683_1_cplx <-> tl_term_b0683_1_rib_cplx. tl_term_b0683_1_rib1, no gene assigned.
- GTP C10H12N5O14P3 + 2 H2O + tl_term_b0683_1_rib_cplx -> EF-G.GDP + EF-Tu.GDP + RF1_mono_inact + RF3_mono.GDP_inact + Rrf_mono_inact + b0683 [aa] + b0683_mRNA_2 + GDP C10H12N5O11P2 + 3 H+ + lys1_tRNA + 3 Phosphate + rib_70. tl_term_b0683_1_rib2, no gene assigned.
- b0683_mRNA_2 -> b0683_mRNA_1 + b0683_min_slack + b0683_max_slack. b0683_CONV2, no gene assigned.
- RF2_mono + RF3_mono.GDP + Rrf_mono + rib_70_elo2_b0683_1_cplx <-> tl_term_b0683_1_rib_cplx2. tl_term_b0683_1_rib_RF2_1, no gene assigned.
- GTP C10H12N5O14P3 + 2 H2O + tl_term_b0683_1_rib_cplx2 -> EF-G.GDP + EF-Tu.GDP + RF2_mono_inact + RF3_mono.GDP_inact + Rrf_mono_inact + b0683 [aa] + b0683_mRNA_2 + GDP C10H12N5O11P2 + 3 H+ + lys1_tRNA + 3 Phosphate + rib_70. tl_term_b0683_1_rib_RF2_2, no gene assigned.
- 4 RF1_mono + 4 RF3_mono.GDP + 4 Rrf_mono + rib_70_elo2_b0683_4_cplx <-> tl_term_b0683_4_rib_cplx. tl_term_b0683_4_rib1, no gene assigned.
- 4 GTP C10H12N5O14P3 + 8 H2O + tl_term_b0683_4_rib_cplx -> 4 EF-G.GDP + 4 EF-Tu.GDP + 4 RF1_mono_inact + 4 RF3_mono.GDP_inact + 4 Rrf_mono_inact + 4 b0683 [aa] + b0683_mRNA_2 + 4 GDP C10H12N5O11P2 + 12 H+ + 4 lys1_tRNA + 12 Phosphate + 4 rib_70. tl_term_b0683_4_rib2, no gene assigned.
- 4 RF2_mono + 4 RF3_mono.GDP + 4 Rrf_mono + rib_70_elo2_b0683_4_cplx <-> tl_term_b0683_4_rib_cplx2. tl_term_b0683_4_rib_RF2_1, no gene assigned.
- 4 GTP C10H12N5O14P3 + 8 H2O + tl_term_b0683_4_rib_cplx2 -> 4 EF-G.GDP + 4 EF-Tu.GDP + 4 RF2_mono_inact + 4 RF3_mono.GDP_inact + 4 Rrf_mono_inact + 4 b0683 [aa] + b0683_mRNA_2 + 4 GDP C10H12N5O11P2 + 12 H+ + 4 lys1_tRNA + 12 Phosphate + 4 rib_70. tl_term_b0683_4_rib_RF2_2, no gene assigned.
- 8 RF1_mono + 8 RF3_mono.GDP + 8 Rrf_mono + rib_70_elo2_b0683_8_cplx <-> tl_term_b0683_8_rib_cplx. tl_term_b0683_8_rib1, no gene assigned.
- 8 GTP C10H12N5O14P3 + 16 H2O + tl_term_b0683_8_rib_cplx -> 8 EF-G.GDP + 8 EF-Tu.GDP + 8 RF1_mono_inact + 8 RF3_mono.GDP_inact + 8 Rrf_mono_inact + 8 b0683 [aa] + b0683_mRNA_2 + 8 GDP C10H12N5O11P2 + 24 H+ + 8 lys1_tRNA + 24 Phosphate + 8 rib_70. tl_term_b0683_8_rib2, no gene assigned.
- 8 RF2_mono + 8 RF3_mono.GDP + 8 Rrf_mono + rib_70_elo2_b0683_8_cplx <-> tl_term_b0683_8_rib_cplx2. tl_term_b0683_8_rib_RF2_1, no gene assigned.
- 8 GTP C10H12N5O14P3 + 16 H2O + tl_term_b0683_8_rib_cplx2 -> 8 EF-G.GDP + 8 EF-Tu.GDP + 8 RF2_mono_inact + 8 RF3_mono.GDP_inact + 8 Rrf_mono_inact + 8 b0683 [aa] + b0683_mRNA_2 + 8 GDP C10H12N5O11P2 + 24 H+ + 8 lys1_tRNA + 24 Phosphate + 8 rib_70. tl_term_b0683_8_rib_RF2_2, no gene assigned.
- 10 RF1_mono + 10 RF3_mono.GDP + 10 Rrf_mono + rib_70_elo2_b0684_10_cplx <-> tl_term_b0684_10_rib_cplx. tl_term_b0684_10_rib1, no gene assigned.
- 10 GTP C10H12N5O14P3 + 20 H2O + tl_term_b0684_10_rib_cplx -> 10 EF-G.GDP + 10 EF-Tu.GDP + 10 RF1_mono_inact + 10 RF3_mono.GDP_inact + 10 Rrf_mono_inact + 10 ala2_tRNA + 10 b0684 [aa] + b0684_mRNA_2 + 10 GDP C10H12N5O11P2 + 30 H+ + 30 Phosphate + 10 rib_70. tl_term_b0684_10_rib2, no gene assigned.
- b0684_mRNA_2 -> b0684_mRNA_1 + b0684_min_slack + b0684_max_slack. b0684_CONV2, no gene assigned.
- RF1_mono + RF3_mono.GDP + Rrf_mono + rib_70_elo2_b0684_1_cplx <-> tl_term_b0684_1_rib_cplx. tl_term_b0684_1_rib1, no gene assigned.